Tyrosine metabolism in Lachnospira nov ERR1203977
Subsystem of AGORA2 Lachnospira nov ERR1203977, a genome-scale metabolic model of Lachnospira nov ERR1203977, version 2.01. It holds 3 reactions and 9 genes.
Reactions are grouped by the subsystem they have in other AGORA2 strains.

1. prephenate dehydrogenase, EC 1.3.1.12
   NAD+ + Prephenate => 3-(4-hydroxyphenyl)pyruvate + CO2 + NADH  (cytoplasm)
   Genes: ERR1203977.contigs.RAST.CDS.1017
   MetaNetX MNXR4402

2. Tyrosine Transaminase, EC 2.6.1.1, 2.6.1.5, 2.6.1.57, 2.6.1.9
   2-Oxoglutarate + L-tyrosine <=> 3-(4-hydroxyphenyl)pyruvate + L-glutamate  (cytoplasm)
   Genes: ERR1203977.contigs.RAST.CDS.534 or ERR1203977.contigs.RAST.CDS.2393 or ERR1203977.contigs.RAST.CDS.917 or ERR1203977.contigs.RAST.CDS.1899 or ERR1203977.contigs.RAST.CDS.627 or ERR1203977.contigs.RAST.CDS.1053 or ERR1203977.contigs.RAST.CDS.857 or ERR1203977.contigs.RAST.CDS.1053 or (unknown gene and ERR1203977.contigs.RAST.CDS.1052)
   KEGG R00734; MetaNetX MNXR105000

3. PrephenateNADP+ oxidoreductase(decarboxylating), EC 1.3.1.13
   NADP+ + Prephenate => 3-(4-hydroxyphenyl)pyruvate + CO2 + NADPH  (cytoplasm)
   Genes: ERR1203977.contigs.RAST.CDS.1017
   MetaNetX MNXR4403

Genes: ERR1203977.contigs.RAST.CDS.1017, ERR1203977.contigs.RAST.CDS.534, ERR1203977.contigs.RAST.CDS.2393, ERR1203977.contigs.RAST.CDS.917, ERR1203977.contigs.RAST.CDS.1899, ERR1203977.contigs.RAST.CDS.627, ERR1203977.contigs.RAST.CDS.1053, ERR1203977.contigs.RAST.CDS.857, ERR1203977.contigs.RAST.CDS.1052